One subsystem of Model Exported from COBRA Toolbox (emilpaulitz/PCM), a genome-scale metabolic model of an organism or community that the file does not name: 13 reactions and 12 genes.

- 2-Phosphoglycerate <-> H2O, water + Phosphoenolpyruvate in the chloroplast. 2-phospho-D-glycerate hydro-lyase (phosphoenolpyruvate-forming) (EC 4.2.1.11), encoded by ATTsu_0_1G66510.
- H2O, water + NAD+ + Acetaldehyde -> NADH + Acetate + 2 H+, proton in the chloroplast. acetaldehyde:NAD+ oxidoreductase (EC 1.2.1.3, 1.2.1.5), encoded by At4g34240. Imported from aragem model, gpr from Uniprot
- 2 Pyruvate + H+, proton -> CO2, carbon dioxide + 2-Acetolactate in the chloroplast. pyruvate:pyruvate acetaldehydetransferase (decarboxylating); (EC 2.2.1.6), encoded by ATTsu_0_3G44400.
- Adenosine 5-triphosphate + H+, proton + D-Fructose 6-phosphate -> Adenosine 5-diphosphate + Fructose 1,6-bisphosphate in the chloroplast. ATP:D-fructose-6-phosphate 1-phosphotransferase (EC 2.7.1.11), encoded by ATTsu_0_2G22240 or ATTsu_0_5G60330.
- Adenosine 5-diphosphate + Phosphoenolpyruvate + H+, proton -> Adenosine 5-triphosphate + Pyruvate in the chloroplast. Pyr kinase (EC 2.7.1.40), encoded by (ATTsu_0_1G39050 and ATTsu_0_3G32230) or (ATTsu_0_3G32230 and ATTsu_0_5G51890).
- H2O, water + Adenosine 5-triphosphate + Pyruvate -> Orthophosphate + Adenosine 5-monophosphate + Phosphoenolpyruvate + 2 H+, proton in the chloroplast. ATP:pyruvate,water phosphotransferase (EC 2.7.9.2), no gene assigned. Evidence and GPR from Uniprot or BRENDA
- 2 H+, proton + Glucose 1-phosphate <-> alpha-D-Glucose 6-phosphate in the chloroplast. alpha-D-Glucose 1-phosphate 1,6-phosphomutase (EC 5.4.2.2), encoded by ATTsu_0_5G50800.
- H2O, water + NADP+ + Acetaldehyde -> NADPH + Acetate + 2 H+, proton in the chloroplast. acetaldehyde:NADP+ oxidoreductase (EC 1.2.1.4, 1.2.1.5), no gene assigned. Imported from aragem model, gpr from Uniprot
- H2O, water + NADP+ + Glyceraldehyde 3-phosphate -> NADPH + 2 H+, proton + 3-Phosphoglycerate in the chloroplast. D-glyceraldehyde 3-phosphate:NADP+ oxidoreductase (EC 1.2.1.9, 1.2.1.90), no gene assigned. Imported from aragem model, gpr from Uniprot
- 2-Phosphoglycerate <-> 3-Phosphoglycerate in the chloroplast. D-phosphoglycerate 2,3-phosphomutase (EC 5.4.2.11, 5.4.2.12), encoded by ATTsu_0_1G30560 or ATTsu_0_1G70280.
- Glyceraldehyde 3-phosphate <-> glycerone phosphate in the chloroplast. D-glyceraldehyde-3-phosphate aldose-ketose-isomerase (EC 5.3.1.1), encoded by ATTsu_0_2G21050.
- alpha-D-Glucose <-> beta-D-Glucose in the chloroplast. D-glucose 1-epimerase (EC 5.1.3.3), no gene assigned. Evidence and GPR from Uniprot or BRENDA
- ThPP, Thiamine pyrophosphate + Acetaldehyde -> 2-(alpha-Hydroxyethyl)thiamine diphosphate in the chloroplast. rxn00544 (EC 4.1.1.1), no gene assigned. Evidence and GPR from Uniprot or BRENDA

Genes: ATTsu_0_3G44400, ATTsu_0_1G66510, ATTsu_0_2G22240, ATTsu_0_5G60330, ATTsu_0_5G50800, ATTsu_0_2G21050, ATTsu_0_1G30560, ATTsu_0_1G70280, ATTsu_0_1G39050, ATTsu_0_3G32230, ATTsu_0_5G51890, At4g34240

Subsystem: Glycolysis / Gluconeogenesis